One subsystem of ecModel_batch (SysBioChalmers/EnzymeConstrained_humanModels), a genome-scale metabolic model of Homo sapiens: 264 reactions and 18 genes (part 2 of 2).

135. (No4)
   0.00029869 prot_Q67FW5 [extracellular] + pmet_HMR_7344 [Golgi apparatus] -> H+ [Golgi apparatus] + keratan sulfate I biosynthesis, precursor 10 [Golgi apparatus] + UDP [Golgi apparatus]
   Genes: QTGAL

136. (No5)
   0.0015694 prot_Q9C0J1 [extracellular] + pmet_HMR_7344 [Golgi apparatus] -> H+ [Golgi apparatus] + keratan sulfate I biosynthesis, precursor 10 [Golgi apparatus] + UDP [Golgi apparatus]
   Genes: B3GNT4

137. (No6)
   0.0015694 prot_Q9Y2A9 [extracellular] + pmet_HMR_7344 [Golgi apparatus] -> H+ [Golgi apparatus] + keratan sulfate I biosynthesis, precursor 10 [Golgi apparatus] + UDP [Golgi apparatus]
   Genes: B3GNT3

138. (No2)
   5.4616e-08 prot_O60909 [extracellular] + pmet_HMR_7343 [Golgi apparatus] -> H+ [Golgi apparatus] + keratan sulfate I biosynthesis, precursor 9 [Golgi apparatus] + UDP [Golgi apparatus]
   Genes: B4GALT2

139. (No3)
   5.4616e-08 prot_O43286 [extracellular] + pmet_HMR_7343 [Golgi apparatus] -> H+ [Golgi apparatus] + keratan sulfate I biosynthesis, precursor 9 [Golgi apparatus] + UDP [Golgi apparatus]
   Genes: B4GALT5

140. (No4)
   5.4616e-08 prot_O60512 [extracellular] + pmet_HMR_7343 [Golgi apparatus] -> H+ [Golgi apparatus] + keratan sulfate I biosynthesis, precursor 9 [Golgi apparatus] + UDP [Golgi apparatus]
   Genes: B4GALT3

141. (No2)
   0.0015694 prot_Q9NY97 [extracellular] + pmet_HMR_7341 [Golgi apparatus] -> H+ [Golgi apparatus] + keratan sulfate I biosynthesis, precursor 7 [Golgi apparatus] + UDP [Golgi apparatus]
   Genes: B3GNT2

142. (No3)
   0.00029869 prot_O43505 [extracellular] + pmet_HMR_7341 [Golgi apparatus] -> H+ [Golgi apparatus] + keratan sulfate I biosynthesis, precursor 7 [Golgi apparatus] + UDP [Golgi apparatus]
   Genes: B4GAT1

143. (No4)
   0.00029869 prot_Q67FW5 [extracellular] + pmet_HMR_7341 [Golgi apparatus] -> H+ [Golgi apparatus] + keratan sulfate I biosynthesis, precursor 7 [Golgi apparatus] + UDP [Golgi apparatus]
   Genes: QTGAL

144. (No5)
   0.0015694 prot_Q9C0J1 [extracellular] + pmet_HMR_7341 [Golgi apparatus] -> H+ [Golgi apparatus] + keratan sulfate I biosynthesis, precursor 7 [Golgi apparatus] + UDP [Golgi apparatus]
   Genes: B3GNT4

145. (No6)
   0.0015694 prot_Q9Y2A9 [extracellular] + pmet_HMR_7341 [Golgi apparatus] -> H+ [Golgi apparatus] + keratan sulfate I biosynthesis, precursor 7 [Golgi apparatus] + UDP [Golgi apparatus]
   Genes: B3GNT3

146. (No2)
   5.4616e-08 prot_O60909 [extracellular] + pmet_HMR_7340 [Golgi apparatus] -> H+ [Golgi apparatus] + keratan sulfate I biosynthesis, precursor 6 [Golgi apparatus] + UDP [Golgi apparatus]
   Genes: B4GALT2

147. (No3)
   5.4616e-08 prot_O43286 [extracellular] + pmet_HMR_7340 [Golgi apparatus] -> H+ [Golgi apparatus] + keratan sulfate I biosynthesis, precursor 6 [Golgi apparatus] + UDP [Golgi apparatus]
   Genes: B4GALT5

148. (No4)
   5.4616e-08 prot_O60512 [extracellular] + pmet_HMR_7340 [Golgi apparatus] -> H+ [Golgi apparatus] + keratan sulfate I biosynthesis, precursor 6 [Golgi apparatus] + UDP [Golgi apparatus]
   Genes: B4GALT3

149. (No2)
   0.0015694 prot_Q9NY97 [extracellular] + pmet_HMR_7338 [Golgi apparatus] -> H+ [Golgi apparatus] + keratan sulfate I biosynthesis, precursor 4 [Golgi apparatus] + UDP [Golgi apparatus]
   Genes: B3GNT2

150. (No3)
   0.00029869 prot_O43505 [extracellular] + pmet_HMR_7338 [Golgi apparatus] -> H+ [Golgi apparatus] + keratan sulfate I biosynthesis, precursor 4 [Golgi apparatus] + UDP [Golgi apparatus]
   Genes: B4GAT1

151. (No4)
   0.00029869 prot_Q67FW5 [extracellular] + pmet_HMR_7338 [Golgi apparatus] -> H+ [Golgi apparatus] + keratan sulfate I biosynthesis, precursor 4 [Golgi apparatus] + UDP [Golgi apparatus]
   Genes: QTGAL

152. (No5)
   0.0015694 prot_Q9C0J1 [extracellular] + pmet_HMR_7338 [Golgi apparatus] -> H+ [Golgi apparatus] + keratan sulfate I biosynthesis, precursor 4 [Golgi apparatus] + UDP [Golgi apparatus]
   Genes: B3GNT4

153. (No6)
   0.0015694 prot_Q9Y2A9 [extracellular] + pmet_HMR_7338 [Golgi apparatus] -> H+ [Golgi apparatus] + keratan sulfate I biosynthesis, precursor 4 [Golgi apparatus] + UDP [Golgi apparatus]
   Genes: B3GNT3

154. (No2)
   5.4616e-08 prot_O60909 [extracellular] + pmet_HMR_7337 [Golgi apparatus] -> H+ [Golgi apparatus] + keratan sulfate I biosynthesis, precursor 3 [Golgi apparatus] + UDP [Golgi apparatus]
   Genes: B4GALT2

155. (No3)
   5.4616e-08 prot_O43286 [extracellular] + pmet_HMR_7337 [Golgi apparatus] -> H+ [Golgi apparatus] + keratan sulfate I biosynthesis, precursor 3 [Golgi apparatus] + UDP [Golgi apparatus]
   Genes: B4GALT5

156. (No4)
   5.4616e-08 prot_O60512 [extracellular] + pmet_HMR_7337 [Golgi apparatus] -> H+ [Golgi apparatus] + keratan sulfate I biosynthesis, precursor 3 [Golgi apparatus] + UDP [Golgi apparatus]
   Genes: B4GALT3

157. (No2)
   0.0015694 prot_Q9NY97 [extracellular] + pmet_HMR_7336 [Golgi apparatus] -> H+ [Golgi apparatus] + keratan sulfate I biosynthesis, precursor 2 [Golgi apparatus] + UDP [Golgi apparatus]
   Genes: B3GNT2

158. (No3)
   0.00029869 prot_O43505 [extracellular] + pmet_HMR_7336 [Golgi apparatus] -> H+ [Golgi apparatus] + keratan sulfate I biosynthesis, precursor 2 [Golgi apparatus] + UDP [Golgi apparatus]
   Genes: B4GAT1

159. (No4)
   0.00029869 prot_Q67FW5 [extracellular] + pmet_HMR_7336 [Golgi apparatus] -> H+ [Golgi apparatus] + keratan sulfate I biosynthesis, precursor 2 [Golgi apparatus] + UDP [Golgi apparatus]
   Genes: QTGAL

160. (No5)
   0.0015694 prot_Q9C0J1 [extracellular] + pmet_HMR_7336 [Golgi apparatus] -> H+ [Golgi apparatus] + keratan sulfate I biosynthesis, precursor 2 [Golgi apparatus] + UDP [Golgi apparatus]
   Genes: B3GNT4

161. (No6)
   0.0015694 prot_Q9Y2A9 [extracellular] + pmet_HMR_7336 [Golgi apparatus] -> H+ [Golgi apparatus] + keratan sulfate I biosynthesis, precursor 2 [Golgi apparatus] + UDP [Golgi apparatus]
   Genes: B3GNT3

162. (No2)
   pmet_HMR_7335 [Golgi apparatus] + 8.6806e-06 prot_Q11203 [extracellular] -> CMP [Golgi apparatus] + H+ [Golgi apparatus] + keratan sulfate I biosynthesis, precursor 1 [Golgi apparatus]
   Genes: ST3GAL3

163. (arm)
   CMP-N-acetylneuraminate + core 2 -> pmet_HMR_7442  (Golgi apparatus)
   Genes: ST3GAL1 or ST3GAL4 or ST3GAL2

164. (No1)
   8.6806e-06 prot_Q11201 [extracellular] + pmet_HMR_7442 [Golgi apparatus] -> CMP [Golgi apparatus] + H+ [Golgi apparatus] + keratan sulfate II biosynthesis, precursor 1 [Golgi apparatus]
   Genes: ST3GAL1

165. (arm)
   keratan sulfate II biosynthesis, precursor 1 + UDP-galactose -> pmet_HMR_7443  (Golgi apparatus)
   Genes: B4GALT1 or B4GALT2 or B4GALT5 or B4GALT3

166. (No1)
   5.4616e-08 prot_P15291 [extracellular] + pmet_HMR_7443 [Golgi apparatus] -> H+ [Golgi apparatus] + keratan sulfate II biosynthesis, precursor 2 [Golgi apparatus] + UDP [Golgi apparatus]
   Genes: B4GALT1

167. (arm)
   keratan sulfate II biosynthesis, precursor 2 + UDP-N-acetylglucosamine -> pmet_HMR_7444  (Golgi apparatus)
   Genes: B3GNT7 or B3GNT2 or B4GAT1 or QTGAL or B3GNT4 or B3GNT3

168. (No1)
   0.00029869 prot_Q8NFL0 [extracellular] + pmet_HMR_7444 [Golgi apparatus] -> H+ [Golgi apparatus] + keratan sulfate II biosynthesis, precursor 3 [Golgi apparatus] + UDP [Golgi apparatus]
   Genes: B3GNT7

169. (arm)
   keratan sulfate II biosynthesis, precursor 3 + UDP-galactose -> pmet_HMR_7445  (Golgi apparatus)
   Genes: B4GALT1 or B4GALT2 or B4GALT5 or B4GALT3

170. (No1)
   5.4616e-08 prot_P15291 [extracellular] + pmet_HMR_7445 [Golgi apparatus] -> H+ [Golgi apparatus] + keratan sulfate II biosynthesis, precursor 4 [Golgi apparatus] + UDP [Golgi apparatus]
   Genes: B4GALT1

171. (arm)
   keratan sulfate II biosynthesis, precursor 4 + UDP-N-acetylglucosamine -> pmet_HMR_7446  (Golgi apparatus)
   Genes: B3GNT7 or B3GNT2 or B4GAT1 or QTGAL or B3GNT4 or B3GNT3

172. (No1)
   0.00029869 prot_Q8NFL0 [extracellular] + pmet_HMR_7446 [Golgi apparatus] -> H+ [Golgi apparatus] + keratan sulfate II biosynthesis, precursor 5 [Golgi apparatus] + UDP [Golgi apparatus]
   Genes: B3GNT7

173. (No1)
   keratan sulfate II biosynthesis, precursor 5 [Golgi apparatus] + PAPS [Golgi apparatus] + 0.00053419 prot_Q9Y4C5 [extracellular] -> H+ [Golgi apparatus] + keratan sulfate II biosynthesis, precursor 6 [Golgi apparatus] + PAP [Golgi apparatus]
   Genes: CHST2

174. (arm)
   keratan sulfate II biosynthesis, precursor 6 + UDP-galactose -> pmet_HMR_7448  (Golgi apparatus)
   Genes: B4GALT1 or B4GALT2 or B4GALT5 or B4GALT3

175. (No1)
   5.4616e-08 prot_P15291 [extracellular] + pmet_HMR_7448 [Golgi apparatus] -> H+ [Golgi apparatus] + keratan sulfate II biosynthesis, precursor 7 [Golgi apparatus] + UDP [Golgi apparatus]
   Genes: B4GALT1

176. (arm)
   keratan sulfate II biosynthesis, precursor 7 + UDP-N-acetylglucosamine -> pmet_HMR_7449  (Golgi apparatus)
   Genes: B3GNT7 or B3GNT2 or B4GAT1 or QTGAL or B3GNT4 or B3GNT3

177. (No1)
   0.00029869 prot_Q8NFL0 [extracellular] + pmet_HMR_7449 [Golgi apparatus] -> H+ [Golgi apparatus] + keratan sulfate II biosynthesis, precursor 8 [Golgi apparatus] + UDP [Golgi apparatus]
   Genes: B3GNT7

178. (No1)
   keratan sulfate II biosynthesis, precursor 8 [Golgi apparatus] + PAPS [Golgi apparatus] + 0.00053419 prot_Q9Y4C5 [extracellular] -> H+ [Golgi apparatus] + keratan sulfate II biosynthesis, precursor 9 [Golgi apparatus] + PAP [Golgi apparatus]
   Genes: CHST2

179. (arm)
   keratan sulfate II biosynthesis, precursor 9 + UDP-galactose -> pmet_HMR_7451  (Golgi apparatus)
   Genes: B4GALT1 or B4GALT2 or B4GALT5 or B4GALT3

180. (No1)
   5.4616e-08 prot_P15291 [extracellular] + pmet_HMR_7451 [Golgi apparatus] -> H+ [Golgi apparatus] + keratan sulfate II biosynthesis, precursor 10 [Golgi apparatus] + UDP [Golgi apparatus]
   Genes: B4GALT1

181. (arm)
   keratan sulfate II biosynthesis, precursor 10 + PAPS -> pmet_HMR_7452  (Golgi apparatus)
   Genes: CHST3 or CHST7 or CHST1

182. (No1)
   1.0769 prot_Q7LGC8 [extracellular] + pmet_HMR_7452 [Golgi apparatus] -> H+ [Golgi apparatus] + keratan sulfate II (core 2-linked) [Golgi apparatus] + PAP [Golgi apparatus]
   Genes: CHST3

183. (No2)
   1.0769 prot_Q9NS84 [extracellular] + pmet_HMR_7452 [Golgi apparatus] -> H+ [Golgi apparatus] + keratan sulfate II (core 2-linked) [Golgi apparatus] + PAP [Golgi apparatus]
   Genes: CHST7

184. (No3)
   5.3419 prot_O43916 [extracellular] + pmet_HMR_7452 [Golgi apparatus] -> H+ [Golgi apparatus] + keratan sulfate II (core 2-linked) [Golgi apparatus] + PAP [Golgi apparatus]
   Genes: CHST1

185. (No2)
   5.4616e-08 prot_O60909 [extracellular] + pmet_HMR_7451 [Golgi apparatus] -> H+ [Golgi apparatus] + keratan sulfate II biosynthesis, precursor 10 [Golgi apparatus] + UDP [Golgi apparatus]
   Genes: B4GALT2

186. (No3)
   5.4616e-08 prot_O43286 [extracellular] + pmet_HMR_7451 [Golgi apparatus] -> H+ [Golgi apparatus] + keratan sulfate II biosynthesis, precursor 10 [Golgi apparatus] + UDP [Golgi apparatus]
   Genes: B4GALT5

187. (No4)
   5.4616e-08 prot_O60512 [extracellular] + pmet_HMR_7451 [Golgi apparatus] -> H+ [Golgi apparatus] + keratan sulfate II biosynthesis, precursor 10 [Golgi apparatus] + UDP [Golgi apparatus]
   Genes: B4GALT3

188. (No2)
   0.0015694 prot_Q9NY97 [extracellular] + pmet_HMR_7449 [Golgi apparatus] -> H+ [Golgi apparatus] + keratan sulfate II biosynthesis, precursor 8 [Golgi apparatus] + UDP [Golgi apparatus]
   Genes: B3GNT2

189. (No3)
   0.00029869 prot_O43505 [extracellular] + pmet_HMR_7449 [Golgi apparatus] -> H+ [Golgi apparatus] + keratan sulfate II biosynthesis, precursor 8 [Golgi apparatus] + UDP [Golgi apparatus]
   Genes: B4GAT1

190. (No4)
   0.00029869 prot_Q67FW5 [extracellular] + pmet_HMR_7449 [Golgi apparatus] -> H+ [Golgi apparatus] + keratan sulfate II biosynthesis, precursor 8 [Golgi apparatus] + UDP [Golgi apparatus]
   Genes: QTGAL

191. (No5)
   0.0015694 prot_Q9C0J1 [extracellular] + pmet_HMR_7449 [Golgi apparatus] -> H+ [Golgi apparatus] + keratan sulfate II biosynthesis, precursor 8 [Golgi apparatus] + UDP [Golgi apparatus]
   Genes: B3GNT4

192. (No6)
   0.0015694 prot_Q9Y2A9 [extracellular] + pmet_HMR_7449 [Golgi apparatus] -> H+ [Golgi apparatus] + keratan sulfate II biosynthesis, precursor 8 [Golgi apparatus] + UDP [Golgi apparatus]
   Genes: B3GNT3

193. (No2)
   5.4616e-08 prot_O60909 [extracellular] + pmet_HMR_7448 [Golgi apparatus] -> H+ [Golgi apparatus] + keratan sulfate II biosynthesis, precursor 7 [Golgi apparatus] + UDP [Golgi apparatus]
   Genes: B4GALT2

194. (No3)
   5.4616e-08 prot_O43286 [extracellular] + pmet_HMR_7448 [Golgi apparatus] -> H+ [Golgi apparatus] + keratan sulfate II biosynthesis, precursor 7 [Golgi apparatus] + UDP [Golgi apparatus]
   Genes: B4GALT5

195. (No4)
   5.4616e-08 prot_O60512 [extracellular] + pmet_HMR_7448 [Golgi apparatus] -> H+ [Golgi apparatus] + keratan sulfate II biosynthesis, precursor 7 [Golgi apparatus] + UDP [Golgi apparatus]
   Genes: B4GALT3

196. (No2)
   0.0015694 prot_Q9NY97 [extracellular] + pmet_HMR_7446 [Golgi apparatus] -> H+ [Golgi apparatus] + keratan sulfate II biosynthesis, precursor 5 [Golgi apparatus] + UDP [Golgi apparatus]
   Genes: B3GNT2

197. (No3)
   0.00029869 prot_O43505 [extracellular] + pmet_HMR_7446 [Golgi apparatus] -> H+ [Golgi apparatus] + keratan sulfate II biosynthesis, precursor 5 [Golgi apparatus] + UDP [Golgi apparatus]
   Genes: B4GAT1

198. (No4)
   0.00029869 prot_Q67FW5 [extracellular] + pmet_HMR_7446 [Golgi apparatus] -> H+ [Golgi apparatus] + keratan sulfate II biosynthesis, precursor 5 [Golgi apparatus] + UDP [Golgi apparatus]
   Genes: QTGAL

199. (No5)
   0.0015694 prot_Q9C0J1 [extracellular] + pmet_HMR_7446 [Golgi apparatus] -> H+ [Golgi apparatus] + keratan sulfate II biosynthesis, precursor 5 [Golgi apparatus] + UDP [Golgi apparatus]
   Genes: B3GNT4

200. (No6)
   0.0015694 prot_Q9Y2A9 [extracellular] + pmet_HMR_7446 [Golgi apparatus] -> H+ [Golgi apparatus] + keratan sulfate II biosynthesis, precursor 5 [Golgi apparatus] + UDP [Golgi apparatus]
   Genes: B3GNT3

201. (No2)
   5.4616e-08 prot_O60909 [extracellular] + pmet_HMR_7445 [Golgi apparatus] -> H+ [Golgi apparatus] + keratan sulfate II biosynthesis, precursor 4 [Golgi apparatus] + UDP [Golgi apparatus]
   Genes: B4GALT2

202. (No3)
   5.4616e-08 prot_O43286 [extracellular] + pmet_HMR_7445 [Golgi apparatus] -> H+ [Golgi apparatus] + keratan sulfate II biosynthesis, precursor 4 [Golgi apparatus] + UDP [Golgi apparatus]
   Genes: B4GALT5

203. (No4)
   5.4616e-08 prot_O60512 [extracellular] + pmet_HMR_7445 [Golgi apparatus] -> H+ [Golgi apparatus] + keratan sulfate II biosynthesis, precursor 4 [Golgi apparatus] + UDP [Golgi apparatus]
   Genes: B4GALT3

204. (No2)
   0.0015694 prot_Q9NY97 [extracellular] + pmet_HMR_7444 [Golgi apparatus] -> H+ [Golgi apparatus] + keratan sulfate II biosynthesis, precursor 3 [Golgi apparatus] + UDP [Golgi apparatus]
   Genes: B3GNT2

205. (No3)
   0.00029869 prot_O43505 [extracellular] + pmet_HMR_7444 [Golgi apparatus] -> H+ [Golgi apparatus] + keratan sulfate II biosynthesis, precursor 3 [Golgi apparatus] + UDP [Golgi apparatus]
   Genes: B4GAT1

206. (No4)
   0.00029869 prot_Q67FW5 [extracellular] + pmet_HMR_7444 [Golgi apparatus] -> H+ [Golgi apparatus] + keratan sulfate II biosynthesis, precursor 3 [Golgi apparatus] + UDP [Golgi apparatus]
   Genes: QTGAL

207. (No5)
   0.0015694 prot_Q9C0J1 [extracellular] + pmet_HMR_7444 [Golgi apparatus] -> H+ [Golgi apparatus] + keratan sulfate II biosynthesis, precursor 3 [Golgi apparatus] + UDP [Golgi apparatus]
   Genes: B3GNT4

208. (No6)
   0.0015694 prot_Q9Y2A9 [extracellular] + pmet_HMR_7444 [Golgi apparatus] -> H+ [Golgi apparatus] + keratan sulfate II biosynthesis, precursor 3 [Golgi apparatus] + UDP [Golgi apparatus]
   Genes: B3GNT3

209. (No2)
   5.4616e-08 prot_O60909 [extracellular] + pmet_HMR_7443 [Golgi apparatus] -> H+ [Golgi apparatus] + keratan sulfate II biosynthesis, precursor 2 [Golgi apparatus] + UDP [Golgi apparatus]
   Genes: B4GALT2

210. (No3)
   5.4616e-08 prot_O43286 [extracellular] + pmet_HMR_7443 [Golgi apparatus] -> H+ [Golgi apparatus] + keratan sulfate II biosynthesis, precursor 2 [Golgi apparatus] + UDP [Golgi apparatus]
   Genes: B4GALT5

211. (No4)
   5.4616e-08 prot_O60512 [extracellular] + pmet_HMR_7443 [Golgi apparatus] -> H+ [Golgi apparatus] + keratan sulfate II biosynthesis, precursor 2 [Golgi apparatus] + UDP [Golgi apparatus]
   Genes: B4GALT3

212. (No2)
   0.00047081 prot_Q11206 [extracellular] + pmet_HMR_7442 [Golgi apparatus] -> CMP [Golgi apparatus] + H+ [Golgi apparatus] + keratan sulfate II biosynthesis, precursor 1 [Golgi apparatus]
   Genes: ST3GAL4

213. (No3)
   8.6806e-06 prot_Q16842 [extracellular] + pmet_HMR_7442 [Golgi apparatus] -> CMP [Golgi apparatus] + H+ [Golgi apparatus] + keratan sulfate II biosynthesis, precursor 1 [Golgi apparatus]
   Genes: ST3GAL2

214. (arm)
   core 4 + 2 UDP-galactose -> pmet_HMR_7471  (Golgi apparatus)
   Genes: B4GALT1 or B4GALT2 or B4GALT5 or B4GALT3

215. (No1)
   1.0923e-07 prot_P15291 [extracellular] + pmet_HMR_7471 [Golgi apparatus] -> 2 H+ [Golgi apparatus] + keratan sulfate II (core 4-linked), biosynthesis, precursor 1 [Golgi apparatus] + 2 UDP [Golgi apparatus]
   Genes: B4GALT1

216. (arm)
   CMP-N-acetylneuraminate + keratan sulfate II (core 4-linked), biosynthesis, precursor 1 -> pmet_HMR_7472  (Golgi apparatus)
   Genes: ST3GAL1 or ST3GAL4 or ST3GAL2

217. (No1)
   8.6806e-06 prot_Q11201 [extracellular] + pmet_HMR_7472 [Golgi apparatus] -> CMP [Golgi apparatus] + H+ [Golgi apparatus] + keratan sulfate II (core 4-linked), biosynthesis, precursor 2 [Golgi apparatus]
   Genes: ST3GAL1

218. (arm)
   keratan sulfate II (core 4-linked), biosynthesis, precursor 2 + UDP-N-acetylglucosamine -> pmet_HMR_7473  (Golgi apparatus)
   Genes: B3GNT7 or B3GNT2 or B4GAT1 or QTGAL or B3GNT4 or B3GNT3

219. (No1)
   0.00029869 prot_Q8NFL0 [extracellular] + pmet_HMR_7473 [Golgi apparatus] -> H+ [Golgi apparatus] + keratan sulfate II (core 4-linked), biosynthesis, precursor 3 [Golgi apparatus] + UDP [Golgi apparatus]
   Genes: B3GNT7

220. (arm)
   keratan sulfate II (core 4-linked), biosynthesis, precursor 3 + UDP-galactose -> pmet_HMR_7474  (Golgi apparatus)
   Genes: B4GALT1 or B4GALT2 or B4GALT5 or B4GALT3

221. (No1)
   5.4616e-08 prot_P15291 [extracellular] + pmet_HMR_7474 [Golgi apparatus] -> H+ [Golgi apparatus] + keratan sulfate II (core 4-linked), biosynthesis, precursor 4 [Golgi apparatus] + UDP [Golgi apparatus]
   Genes: B4GALT1

222. (arm)
   keratan sulfate II (core 4-linked), biosynthesis, precursor 4 + UDP-N-acetylglucosamine -> pmet_HMR_7475  (Golgi apparatus)
   Genes: B3GNT7 or B3GNT2 or B4GAT1 or QTGAL or B3GNT4 or B3GNT3

223. (No1)
   0.00029869 prot_Q8NFL0 [extracellular] + pmet_HMR_7475 [Golgi apparatus] -> H+ [Golgi apparatus] + keratan sulfate II (core 4-linked), biosynthesis, precursor 5 [Golgi apparatus] + UDP [Golgi apparatus]
   Genes: B3GNT7

224. (No1)
   keratan sulfate II (core 4-linked), biosynthesis, precursor 5 [Golgi apparatus] + PAPS [Golgi apparatus] + 0.00053419 prot_Q9Y4C5 [extracellular] -> H+ [Golgi apparatus] + keratan sulfate II (core 4-linked), biosynthesis, precursor 6 [Golgi apparatus] + PAP [Golgi apparatus]
   Genes: CHST2

225. (arm)
   keratan sulfate II (core 4-linked), biosynthesis, precursor 6 + UDP-galactose -> pmet_HMR_7477  (Golgi apparatus)
   Genes: B4GALT1 or B4GALT2 or B4GALT5 or B4GALT3

226. (No1)
   5.4616e-08 prot_P15291 [extracellular] + pmet_HMR_7477 [Golgi apparatus] -> H+ [Golgi apparatus] + keratan sulfate II (core 4-linked), biosynthesis, precursor 7 [Golgi apparatus] + UDP [Golgi apparatus]
   Genes: B4GALT1

227. (arm)
   keratan sulfate II (core 4-linked), biosynthesis, precursor 7 + UDP-N-acetylglucosamine -> pmet_HMR_7478  (Golgi apparatus)
   Genes: B3GNT7 or B3GNT2 or B4GAT1 or QTGAL or B3GNT4 or B3GNT3

228. (No1)
   0.00029869 prot_Q8NFL0 [extracellular] + pmet_HMR_7478 [Golgi apparatus] -> H+ [Golgi apparatus] + keratan sulfate II (core 4-linked), biosynthesis, precursor 8 [Golgi apparatus] + UDP [Golgi apparatus]
   Genes: B3GNT7

229. (No1)
   keratan sulfate II (core 4-linked), biosynthesis, precursor 8 [Golgi apparatus] + PAPS [Golgi apparatus] + 0.00053419 prot_Q9Y4C5 [extracellular] -> H+ [Golgi apparatus] + keratan sulfate II (core 4-linked), biosynthesis, precursor 9 [Golgi apparatus] + PAP [Golgi apparatus]
   Genes: CHST2

230. (arm)
   keratan sulfate II (core 4-linked), biosynthesis, precursor 9 + UDP-galactose -> pmet_HMR_7480  (Golgi apparatus)
   Genes: B4GALT1 or B4GALT2 or B4GALT5 or B4GALT3

231. (No1)
   5.4616e-08 prot_P15291 [extracellular] + pmet_HMR_7480 [Golgi apparatus] -> H+ [Golgi apparatus] + keratan sulfate II (core 4-linked), biosynthesis, precursor 10 [Golgi apparatus] + UDP [Golgi apparatus]
   Genes: B4GALT1

232. (arm)
   keratan sulfate II (core 4-linked), biosynthesis, precursor 10 + PAPS -> pmet_HMR_7481  (Golgi apparatus)
   Genes: CHST3 or CHST7 or CHST1

233. (No1)
   1.0769 prot_Q7LGC8 [extracellular] + pmet_HMR_7481 [Golgi apparatus] -> H+ [Golgi apparatus] + keratan sulfate II (core 4-linked) [Golgi apparatus] + PAP [Golgi apparatus]
   Genes: CHST3

234. (No2)
   1.0769 prot_Q9NS84 [extracellular] + pmet_HMR_7481 [Golgi apparatus] -> H+ [Golgi apparatus] + keratan sulfate II (core 4-linked) [Golgi apparatus] + PAP [Golgi apparatus]
   Genes: CHST7

235. (No3)
   5.3419 prot_O43916 [extracellular] + pmet_HMR_7481 [Golgi apparatus] -> H+ [Golgi apparatus] + keratan sulfate II (core 4-linked) [Golgi apparatus] + PAP [Golgi apparatus]
   Genes: CHST1

236. (No2)
   5.4616e-08 prot_O60909 [extracellular] + pmet_HMR_7480 [Golgi apparatus] -> H+ [Golgi apparatus] + keratan sulfate II (core 4-linked), biosynthesis, precursor 10 [Golgi apparatus] + UDP [Golgi apparatus]
   Genes: B4GALT2

237. (No3)
   5.4616e-08 prot_O43286 [extracellular] + pmet_HMR_7480 [Golgi apparatus] -> H+ [Golgi apparatus] + keratan sulfate II (core 4-linked), biosynthesis, precursor 10 [Golgi apparatus] + UDP [Golgi apparatus]
   Genes: B4GALT5

238. (No4)
   5.4616e-08 prot_O60512 [extracellular] + pmet_HMR_7480 [Golgi apparatus] -> H+ [Golgi apparatus] + keratan sulfate II (core 4-linked), biosynthesis, precursor 10 [Golgi apparatus] + UDP [Golgi apparatus]
   Genes: B4GALT3

239. (No2)
   0.0015694 prot_Q9NY97 [extracellular] + pmet_HMR_7478 [Golgi apparatus] -> H+ [Golgi apparatus] + keratan sulfate II (core 4-linked), biosynthesis, precursor 8 [Golgi apparatus] + UDP [Golgi apparatus]
   Genes: B3GNT2

240. (No3)
   0.00029869 prot_O43505 [extracellular] + pmet_HMR_7478 [Golgi apparatus] -> H+ [Golgi apparatus] + keratan sulfate II (core 4-linked), biosynthesis, precursor 8 [Golgi apparatus] + UDP [Golgi apparatus]
   Genes: B4GAT1

241. (No4)
   0.00029869 prot_Q67FW5 [extracellular] + pmet_HMR_7478 [Golgi apparatus] -> H+ [Golgi apparatus] + keratan sulfate II (core 4-linked), biosynthesis, precursor 8 [Golgi apparatus] + UDP [Golgi apparatus]
   Genes: QTGAL

242. (No5)
   0.0015694 prot_Q9C0J1 [extracellular] + pmet_HMR_7478 [Golgi apparatus] -> H+ [Golgi apparatus] + keratan sulfate II (core 4-linked), biosynthesis, precursor 8 [Golgi apparatus] + UDP [Golgi apparatus]
   Genes: B3GNT4

243. (No6)
   0.0015694 prot_Q9Y2A9 [extracellular] + pmet_HMR_7478 [Golgi apparatus] -> H+ [Golgi apparatus] + keratan sulfate II (core 4-linked), biosynthesis, precursor 8 [Golgi apparatus] + UDP [Golgi apparatus]
   Genes: B3GNT3

244. (No2)
   5.4616e-08 prot_O60909 [extracellular] + pmet_HMR_7477 [Golgi apparatus] -> H+ [Golgi apparatus] + keratan sulfate II (core 4-linked), biosynthesis, precursor 7 [Golgi apparatus] + UDP [Golgi apparatus]
   Genes: B4GALT2

245. (No3)
   5.4616e-08 prot_O43286 [extracellular] + pmet_HMR_7477 [Golgi apparatus] -> H+ [Golgi apparatus] + keratan sulfate II (core 4-linked), biosynthesis, precursor 7 [Golgi apparatus] + UDP [Golgi apparatus]
   Genes: B4GALT5

246. (No4)
   5.4616e-08 prot_O60512 [extracellular] + pmet_HMR_7477 [Golgi apparatus] -> H+ [Golgi apparatus] + keratan sulfate II (core 4-linked), biosynthesis, precursor 7 [Golgi apparatus] + UDP [Golgi apparatus]
   Genes: B4GALT3

247. (No2)
   0.0015694 prot_Q9NY97 [extracellular] + pmet_HMR_7475 [Golgi apparatus] -> H+ [Golgi apparatus] + keratan sulfate II (core 4-linked), biosynthesis, precursor 5 [Golgi apparatus] + UDP [Golgi apparatus]
   Genes: B3GNT2

248. (No3)
   0.00029869 prot_O43505 [extracellular] + pmet_HMR_7475 [Golgi apparatus] -> H+ [Golgi apparatus] + keratan sulfate II (core 4-linked), biosynthesis, precursor 5 [Golgi apparatus] + UDP [Golgi apparatus]
   Genes: B4GAT1

249. (No4)
   0.00029869 prot_Q67FW5 [extracellular] + pmet_HMR_7475 [Golgi apparatus] -> H+ [Golgi apparatus] + keratan sulfate II (core 4-linked), biosynthesis, precursor 5 [Golgi apparatus] + UDP [Golgi apparatus]
   Genes: QTGAL

250. (No5)
   0.0015694 prot_Q9C0J1 [extracellular] + pmet_HMR_7475 [Golgi apparatus] -> H+ [Golgi apparatus] + keratan sulfate II (core 4-linked), biosynthesis, precursor 5 [Golgi apparatus] + UDP [Golgi apparatus]
   Genes: B3GNT4

251. (No6)
   0.0015694 prot_Q9Y2A9 [extracellular] + pmet_HMR_7475 [Golgi apparatus] -> H+ [Golgi apparatus] + keratan sulfate II (core 4-linked), biosynthesis, precursor 5 [Golgi apparatus] + UDP [Golgi apparatus]
   Genes: B3GNT3

252. (No2)
   5.4616e-08 prot_O60909 [extracellular] + pmet_HMR_7474 [Golgi apparatus] -> H+ [Golgi apparatus] + keratan sulfate II (core 4-linked), biosynthesis, precursor 4 [Golgi apparatus] + UDP [Golgi apparatus]
   Genes: B4GALT2

253. (No3)
   5.4616e-08 prot_O43286 [extracellular] + pmet_HMR_7474 [Golgi apparatus] -> H+ [Golgi apparatus] + keratan sulfate II (core 4-linked), biosynthesis, precursor 4 [Golgi apparatus] + UDP [Golgi apparatus]
   Genes: B4GALT5

254. (No4)
   5.4616e-08 prot_O60512 [extracellular] + pmet_HMR_7474 [Golgi apparatus] -> H+ [Golgi apparatus] + keratan sulfate II (core 4-linked), biosynthesis, precursor 4 [Golgi apparatus] + UDP [Golgi apparatus]
   Genes: B4GALT3

255. (No2)
   0.0015694 prot_Q9NY97 [extracellular] + pmet_HMR_7473 [Golgi apparatus] -> H+ [Golgi apparatus] + keratan sulfate II (core 4-linked), biosynthesis, precursor 3 [Golgi apparatus] + UDP [Golgi apparatus]
   Genes: B3GNT2

256. (No3)
   0.00029869 prot_O43505 [extracellular] + pmet_HMR_7473 [Golgi apparatus] -> H+ [Golgi apparatus] + keratan sulfate II (core 4-linked), biosynthesis, precursor 3 [Golgi apparatus] + UDP [Golgi apparatus]
   Genes: B4GAT1

257. (No4)
   0.00029869 prot_Q67FW5 [extracellular] + pmet_HMR_7473 [Golgi apparatus] -> H+ [Golgi apparatus] + keratan sulfate II (core 4-linked), biosynthesis, precursor 3 [Golgi apparatus] + UDP [Golgi apparatus]
   Genes: QTGAL

258. (No5)
   0.0015694 prot_Q9C0J1 [extracellular] + pmet_HMR_7473 [Golgi apparatus] -> H+ [Golgi apparatus] + keratan sulfate II (core 4-linked), biosynthesis, precursor 3 [Golgi apparatus] + UDP [Golgi apparatus]
   Genes: B3GNT4

259. (No6)
   0.0015694 prot_Q9Y2A9 [extracellular] + pmet_HMR_7473 [Golgi apparatus] -> H+ [Golgi apparatus] + keratan sulfate II (core 4-linked), biosynthesis, precursor 3 [Golgi apparatus] + UDP [Golgi apparatus]
   Genes: B3GNT3

260. (No2)
   0.00047081 prot_Q11206 [extracellular] + pmet_HMR_7472 [Golgi apparatus] -> CMP [Golgi apparatus] + H+ [Golgi apparatus] + keratan sulfate II (core 4-linked), biosynthesis, precursor 2 [Golgi apparatus]
   Genes: ST3GAL4

261. (No3)
   8.6806e-06 prot_Q16842 [extracellular] + pmet_HMR_7472 [Golgi apparatus] -> CMP [Golgi apparatus] + H+ [Golgi apparatus] + keratan sulfate II (core 4-linked), biosynthesis, precursor 2 [Golgi apparatus]
   Genes: ST3GAL2

262. (No2)
   1.0923e-07 prot_O60909 [extracellular] + pmet_HMR_7471 [Golgi apparatus] -> 2 H+ [Golgi apparatus] + keratan sulfate II (core 4-linked), biosynthesis, precursor 1 [Golgi apparatus] + 2 UDP [Golgi apparatus]
   Genes: B4GALT2

263. (No3)
   1.0923e-07 prot_O43286 [extracellular] + pmet_HMR_7471 [Golgi apparatus] -> 2 H+ [Golgi apparatus] + keratan sulfate II (core 4-linked), biosynthesis, precursor 1 [Golgi apparatus] + 2 UDP [Golgi apparatus]
   Genes: B4GALT5

264. (No4)
   1.0923e-07 prot_O60512 [extracellular] + pmet_HMR_7471 [Golgi apparatus] -> 2 H+ [Golgi apparatus] + keratan sulfate II (core 4-linked), biosynthesis, precursor 1 [Golgi apparatus] + 2 UDP [Golgi apparatus]
   Genes: B4GALT3

Subsystem: Keratan sulfate biosynthesis